Metabolic pathways - Seriola dumerili (greater amberjack) (part 14 of 14)
KEGG pathway sdu01100
Organism: Seriola dumerili (greater amberjack) (Eukaryotes > Animals > Fishes > other Teleostei)
Derived from the reference map by orthology, which does not show that the pathway is active here.

## Further reactions
  Sialyl-3-paragloboside <=> IV3NeuAc,III3Fuc-nLc4Cer. GDP-L-fucose + Sialyl-3-paragloboside <=> GDP + IV3NeuAc,III3Fuc-nLc4Cer (R06075, EC 2.4.1.-). Catalysed by galactoside alpha-1,3-fucosyltransferase 4: 111238150; galactoside alpha-1,3-fucosyltransferase 7: fut7 (111228742), fut7 (111238933).
  L-Allothreonine <=> Glycine. L-Allothreonine <=> Glycine + Acetaldehyde (R06171, EC 4.1.2.48). Catalysed by threonine aldolase: tha1.
  20-HETE <=> Arachidonate. Arachidonate + [Reduced NADPH---hemoprotein reductase] + Oxygen <=> 20-HETE + [Oxidized NADPH---hemoprotein reductase] + H2O (R07041, EC 1.14.14.80). Catalysed by long-chain fatty acid omega-monooxygenase: cyp2u1 (111236653).
  11H-14,15-EETA <=> 15(S)-HPETE. 15(S)-HPETE <=> 11H-14,15-EETA (R07043, EC 1.14.14.1). Catalysed by cytochrome P450 family 2 subfamily J: 111232055, 111232106.
  15(S)-HPETE <=> (15S)-15-Hydroxy-5,8,11-cis-13-trans-eicosatetraenoate. 2 Glutathione + 15(S)-HPETE <=> Glutathione disulfide + (15S)-15-Hydroxy-5,8,11-cis-13-trans-eicosatetraenoate + H2O (R07035, EC 1.11.1.12). Catalysed by phospholipid-hydroperoxide glutathione peroxidase: 111229087, gpx4a.
  15(S)-HPETE <=> 15H-11,12-EETA (R07042, EC 1.14.14.1). Catalysed by cytochrome P450 family 2 subfamily J: 111232055, 111232106.
  15H-11,12-EETA <=> 11,12,15-THETA. 15H-11,12-EETA + H2O <=> 11,12,15-THETA (R07044, EC 1.14.14.1). Catalysed by cytochrome P450 family 2 subfamily J: 111232055, 111232106.
  11H-14,15-EETA <=> 11,14,15-THETA. 11H-14,15-EETA + H2O <=> 11,14,15-THETA (R07045, EC 1.14.14.1). Catalysed by cytochrome P450 family 2 subfamily J: 111232055, 111232106.
  19(S)-HETE <=> Arachidonate. Arachidonate + [Reduced NADPH---hemoprotein reductase] + Oxygen <=> 19(S)-HETE + [Oxidized NADPH---hemoprotein reductase] + H2O (R07046, EC 1.14.14.1, 1.14.14.80). Catalysed by cytochrome P450 family 2 subfamily J: 111232055, 111232106; long-chain fatty acid omega-monooxygenase: cyp2u1.
  9(10)-EpOME <=> Linoleate. Linoleate + Oxygen + NADPH + H+ <=> 9(10)-EpOME + NADP+ + H2O (R07055, EC 1.14.14.1). Catalysed by cytochrome P450 family 2 subfamily J: 111232055, 111232106; cytochrome P450 family 3 subfamily A: 111216640, 111216641, 111227399.
  12(13)-EpOME <=> Linoleate. Linoleate + Oxygen + NADPH + H+ <=> 12(13)-EpOME + NADP+ + H2O (R07056, EC 1.14.14.1). Catalysed by cytochrome P450 family 2 subfamily J: 111232055, 111232106; cytochrome P450 family 3 subfamily A: 111216640, 111216641, 111227399.
  1-(1-Alkenyl)-sn-glycero-3-phosphoethanolamine <=> O-1-Alk-1-enyl-2-acyl-sn-glycero-3-phosphoethanolamine. O-1-Alk-1-enyl-2-acyl-sn-glycero-3-phosphoethanolamine + H2O <=> 1-(1-Alkenyl)-sn-glycero-3-phosphoethanolamine + Carboxylate (R07379, EC 3.1.1.4). Catalysed by secretory phospholipase A2: pla2g10, pla2g3, 111217959, pla2g12b, 111227221, 111227744, pla2g1b, 111236607, 111236628, 111237503; phospholipase B1, membrane-associated: 111216413, plb1, si:dkey-177p2.18; cytosolic phospholipase A2: zmp:0000000629, pla2g4ab; calcium-independent phospholipase A2: pla2g6; HRAS-like suppressor 3: 111226148, 111232445, 111232453, 111232455.
  1-(1-Alkenyl)-sn-glycero-3-phosphoethanolamine <=> 1-(1-Alkenyl)-sn-glycerol. 1-(1-Alkenyl)-sn-glycero-3-phosphoethanolamine + H2O <=> 1-(1-Alkenyl)-sn-glycerol + Ethanolamine phosphate (R07380, EC 3.1.4.-). Catalysed by ectonucleotide pyrophosphatase/phosphodiesterase family member 6: enpp6 (111230387).
  1-(1-Alkenyl)-sn-glycero-3-phosphoethanolamine <=> 1-(1-Alkenyl)-sn-glycero-3-phosphate. 1-(1-Alkenyl)-sn-glycero-3-phosphoethanolamine + H2O <=> 1-(1-Alkenyl)-sn-glycero-3-phosphate + Ethanolamine (R07388, EC 3.1.4.39). Catalysed by ectonucleotide pyrophosphatase/phosphodiesterase family member 2: enpp2 (111225954), enpp2l (111230632); lysophospholipase D: gdpd1 (111224036), gdpd3a (111230268).
  4-Fluoromuconolactone <=> 2-Maleylacetate. 4-Fluoromuconolactone + H2O <=> 2-Maleylacetate + Hydrofluoric acid (R08121, EC 3.1.1.45). Catalysed by carboxymethylenebutenolidase: cmbl.
  9-cis-Retinol <=> 9-cis-Retinal. 9-cis-Retinol + NAD+ <=> 9-cis-Retinal + NADH + H+ (R08382, EC 1.1.1.315). Catalysed by 11-cis-retinol dehydrogenase / 3alpha-hydroxysteroid dehydrogenase: rdh5.
  9-cis-Retinal <=> 9-cis-Retinoic acid. 9-cis-Retinal + Oxygen + H2O <=> 9-cis-Retinoic acid + Hydrogen peroxide (R08384, EC 1.2.3.1). Catalysed by aldehyde oxidase: aox5, aox6.
  9-cis-Retinal <=> 9-cis-Retinoic acid. 9-cis-Retinal + NAD+ + H2O <=> 9-cis-Retinoic acid + NADH + H+ (R08385, EC 1.2.1.36). Catalysed by retinal dehydrogenase: aldh1a2, aldh1a3, aldh1a1.
  9-cis-Retinol <=> 9-cis-Retinal. 9-cis-Retinol + NADP+ <=> 9-cis-Retinal + NADPH + H+ (R08383, EC 1.1.1.-). Catalysed by dehydrogenase/reductase SDR family member 4: dhrs4; retinol dehydrogenase 12: si:ch211-107o10.3, rdh12l, 111228451, 111234073, rdh12, zgc:112332, si:dkey-73n8.3.
  Allopregnanolone <=> 5alpha-Pregnane-3alpha,17alpha-diol-20-one. Allopregnanolone + [Reduced NADPH---hemoprotein reductase] + Oxygen <=> 5alpha-Pregnane-3alpha,17alpha-diol-20-one + [Oxidized NADPH---hemoprotein reductase] + H2O (R13213, EC 1.14.14.19). Catalysed by steroid 17alpha-monooxygenase / 17alpha-hydroxyprogesterone deacetylase: 111233121, cyp17a1.
  N-Acetyl-D-galactosamine <=> N-Acetyl-alpha-D-galactosamine 1-phosphate. N-Acetyl-D-galactosamine + ATP <=> N-Acetyl-alpha-D-galactosamine 1-phosphate + ADP (R08967, EC 2.7.1.157). Catalysed by N-acetylgalactosamine kinase: galk2 (111229735).
  Links Long-chain acyl-CoA and CoA. Long-chain acyl-CoA + H2O <=> Long-chain fatty acid + CoA (R09450, EC 3.1.2.2). Catalysed by acyl-coenzyme A thioesterase 1/2/4: 111224776, 111233860, 111233904, 111236014, 111236015, acot20; acyl-coenzyme A thioesterase THEM4: them4 (111237209); acyl-coenzyme A thioesterase 7: acot7; acyl-coenzyme A thioesterase MBLAC2: mblac2 (111230458).
  Prostaglandin F2alpha <=> Prostaglandin H2. Thioredoxin + Prostaglandin H2 <=> Thioredoxin disulfide + Prostaglandin F2alpha (R09506, EC 1.11.1.20). Catalysed by prostamide/prostaglandin F2alpha synthase: prxl2b (111223974).
  FADH2 <=> FAD. FAD + NADPH + H+ <=> FADH2 + NADP+ (R09520, EC 1.5.1.30). Catalysed by biliverdin reductase / flavin reductase: blvrb.
  Phosphatidylinositol-3,4,5-trisphosphate <=> 1-Phosphatidyl-1D-myo-inositol 3,4-bisphosphate. Phosphatidylinositol-3,4,5-trisphosphate + H2O <=> 1-Phosphatidyl-1D-myo-inositol 3,4-bisphosphate + Orthophosphate (R09827, EC 3.1.3.36, 3.1.3.86). Catalysed by inositol polyphosphate 5-phosphatase INPP5B/F: ocrl, inpp5b; phosphatidylinositol-3,4,5-trisphosphate 5-phosphatase 1: inpp5d (111231975); phosphatidylinositol-3,4,5-trisphosphate 5-phosphatase 2: inppl1a (111224118), inppl1b (111232670); inositol polyphosphate 5-phosphatase INPP5E: inpp5e; synaptojanin: synj1.
  Leukotriene C4 <=> Leukotriene D4. Leukotriene C4 + H2O <=> Leukotriene D4 + L-Glutamate (R09875, EC 3.4.19.14). Catalysed by gamma-glutamyltranspeptidase / glutathione hydrolase / leukotriene-C4 hydrolase: ggt1a, ggt5a, ggt5b, ggt1b.
  2,3-Epoxymenaquinone <=> Menaquinol. 2,3-Epoxymenaquinone + Gla protein + H2O <=> Menaquinol + Gla protein precursor + CO2 + Oxygen (R09991, EC 4.1.1.90). Catalysed by vitamin K-dependent gamma-carboxylase: ggcx.
  2,3-Epoxymenaquinone <=> Menaquinone. 2,3-Epoxymenaquinone + Dithiothreitol <=> Menaquinone + Oxidized dithiothreitol + H2O (R09992, EC 1.17.4.4). Catalysed by vitamin-K-epoxide reductase (warfarin-sensitive): vkorc1, vkorc1l1.
  Linamarin <=> Acetone cyanohydrin. Linamarin + H2O <=> Acetone cyanohydrin + beta-D-Glucose (R10040, EC 3.2.1.21). Catalysed by beta-glucosidase: gba3.
  N-Acetylaspartylglutamate <=> N-Acetyl-L-aspartate. ATP + N-Acetyl-L-aspartate + L-Glutamate <=> ADP + Orthophosphate + N-Acetylaspartylglutamate (R10678, EC 6.3.2.41). Catalysed by beta-citrylglutamate/N-acetylaspartylglutamate synthase: rimkla.
  Very-long-chain (3R)-3-hydroxyacyl-CoA <=> Very-long-chain 3-oxoacyl-CoA. Very-long-chain (3R)-3-hydroxyacyl-CoA + NADP+ <=> Very-long-chain 3-oxoacyl-CoA + NADPH + H+ (R10826, EC 1.1.1.330). Catalysed by 17beta-estradiol 17-dehydrogenase / very-long-chain 3-oxoacyl-CoA reductase: hsd17b12b, hsd17b12a, hsd20b2.
  Very-long-chain (3R)-3-hydroxyacyl-CoA <=> Very-long-chain trans-2,3-dehydroacyl-CoA. Very-long-chain (3R)-3-hydroxyacyl-CoA <=> Very-long-chain trans-2,3-dehydroacyl-CoA + H2O (R10827, EC 4.2.1.134). Catalysed by very-long-chain (3R)-3-hydroxyacyl-CoA dehydratase: hacd2 (111218454), hacd4 (111223573), 111223732, hacd3 (111228459), hacd1 (111237858).
  1-Phosphatidyl-1D-myo-inositol 3,5-bisphosphate <=> 1-Phosphatidyl-1D-myo-inositol 5-phosphate. 1-Phosphatidyl-1D-myo-inositol 3,5-bisphosphate + H2O <=> 1-Phosphatidyl-1D-myo-inositol 5-phosphate + Orthophosphate (R10928, EC 3.1.3.95). Catalysed by myotubularin: mtm1; myotubularin-related protein 1/2: mtmr1a (111223590), mtmr2 (111234608); myotubularin-related protein 3/4: mtmr4 (111222182), mtmr3 (111231006); myotubularin-related protein 6/7/8: 111217920, mtmr7a (111226722), mtmr6 (111237278); myotubularin-related protein 14: mtmr14 (111221688).
  1-Phosphatidyl-1D-myo-inositol 5-phosphate <=> 1-Phosphatidyl-D-myo-inositol 4,5-bisphosphate. ATP + 1-Phosphatidyl-1D-myo-inositol 5-phosphate <=> ADP + 1-Phosphatidyl-D-myo-inositol 4,5-bisphosphate (R05803, EC 2.7.1.149). Catalysed by 1-phosphatidylinositol-5-phosphate 4-kinase: pip4k2b (111217906), 111221510, pip4k2ca (111234970), pip4k2aa (111237231).
  (S)-2-Aminobutanoate <=> 2-Oxobutanoate. (S)-2-Aminobutanoate + 2-Oxoglutarate <=> 2-Oxobutanoate + L-Glutamate (R10991, EC 2.6.1.42). Catalysed by branched-chain amino acid aminotransferase: bcat2, bcat1.
  (S)-2-Aminobutanoate <=> 2-Oxobutanoate. L-Alanine + 2-Oxobutanoate <=> Pyruvate + (S)-2-Aminobutanoate (R10992, EC 2.6.1.44). Catalysed by alanine-glyoxylate transaminase / (R)-3-amino-2-methylpropionate-pyruvate transaminase: agxt2, 111234704.
  (S)-2-Aminobutanoate <=> gamma-L-Glutamyl-L-2-aminobutyrate. ATP + L-Glutamate + (S)-2-Aminobutanoate <=> ADP + Orthophosphate + gamma-L-Glutamyl-L-2-aminobutyrate (R10993, EC 6.3.2.2). Catalysed by glutamate---cysteine ligase catalytic subunit: gclc; glutamate---cysteine ligase regulatory subunit: gclm.
  gamma-L-Glutamyl-L-2-aminobutyrate <=> Ophthalmate. ATP + gamma-L-Glutamyl-L-2-aminobutyrate + Glycine <=> ADP + Orthophosphate + Ophthalmate (R10994, EC 6.3.2.3). Catalysed by glutathione synthase: 111230735, gss.
  1-Phosphatidyl-1D-myo-inositol 3,5-bisphosphate <=> 1-Phosphatidyl-1D-myo-inositol 3-phosphate. 1-Phosphatidyl-1D-myo-inositol 3,5-bisphosphate + H2O <=> 1-Phosphatidyl-1D-myo-inositol 3-phosphate + Orthophosphate (R12124, EC 3.1.3.-). Catalysed by phosphatidylinositol 3,5-bisphosphate 5-phosphatase: fig4a (111216408).
  Polyprenol <=> Dolichol. Dolichol + NADP+ <=> Polyprenol + NADPH + H+ (R12299, EC 1.3.1.94). Catalysed by 3-oxo-5-alpha-steroid 4-dehydrogenase 3 / polyprenol reductase: srd5a3.
  Dolichol <=> Dolichyl phosphate. CTP + Dolichol <=> CDP + Dolichyl phosphate (R01018, EC 2.7.1.108). Catalysed by dolichol kinase: dolk (111236179).
  Dolichol <=> Dolichal. Dolichol + NADP+ <=> Dolichal + NADPH + H+ (R13403, EC 1.1.1.441). Catalysed by polyprenol dehydrogenase [NAD(P)H]: 111218122, dhrsx (111233243).
  Dolichal <=> ditrans,polycis-Polyprenal. Dolichal + NADP+ <=> ditrans,polycis-Polyprenal + NADPH + H+ (R13444, EC 1.3.1.94). Catalysed by 3-oxo-5-alpha-steroid 4-dehydrogenase 3 / polyprenol reductase: srd5a3.
  C22972 <=> C22966 + Hexadecanoic acid. C22972 + H2O <=> C22966 + Hexadecanoic acid (R12687, EC 3.-.-.-). Catalysed by GPI inositol-deacylase: pgap1.
  C22966 <=> C22967. C22966 + H2O <=> C22967 + Unsaturated fatty acid (R13395, EC 3.1.1.-). Catalysed by post-GPI attachment to proteins factor 3: pgap3.
  Daidzin <=> Daidzein. Daidzin + H2O <=> Daidzein + beta-D-Glucose (R13051, EC 3.2.1.21). Catalysed by beta-glucosidase: gba3.
  5alpha-Pregnane-3,20-dione <=> 5alpha-Pregnan-17alpha-ol-3,20-dione. 5alpha-Pregnane-3,20-dione + [Reduced NADPH---hemoprotein reductase] + Oxygen <=> 5alpha-Pregnan-17alpha-ol-3,20-dione + [Oxidized NADPH---hemoprotein reductase] + H2O (R13212, EC 1.14.14.19). Catalysed by steroid 17alpha-monooxygenase / 17alpha-hydroxyprogesterone deacetylase: 111233121, cyp17a1.
  (GlcN)1 (Man)3 (EtN)2 (P)2 (protein)1 (Ino-P)1 <=> (GalNAc)1 (GlcN)1 (Man)3 (EtN)2 (P)2 (protein)1 (Ino-P)1. UDP-N-acetyl-D-galactosamine + G13046 <=> UDP + G13350 (R13390). Catalysed by post-GPI attachment to proteins factor 4: pgap4 (111232954).
  (GalNAc)1 (GlcN)1 (Man)3 (EtN)2 (P)2 (protein)1 (Ino-P)1 <=> (Gal)1 (GalNAc)1 (GlcN)1 (Man)3 (EtN)2 (P)2 (protein)1 (Ino-P)1. UDP-D-galactose + G13350 <=> UDP + G13351 (R13391, EC 2.4.1.62). Catalysed by ganglioside galactosyltransferase: b3galt4.
  Polyprenol <=> ditrans,polycis-Polyprenal. Polyprenol + NAD+ <=> ditrans,polycis-Polyprenal + NADH + H+ (R13402, EC 1.1.1.441). Catalysed by polyprenol dehydrogenase [NAD(P)H]: 111218122, dhrsx.
  21-Deoxycortisol <=> 11beta-Hydroxyandrost-4-ene-3,17-dione. 21-Deoxycortisol + [Reduced NADPH---hemoprotein reductase] + Oxygen <=> 11beta-Hydroxyandrost-4-ene-3,17-dione + Acetate + [Oxidized NADPH---hemoprotein reductase] + H2O (R13460, EC 1.14.14.32). Catalysed by steroid 17alpha-monooxygenase / 17alpha-hydroxyprogesterone deacetylase: 111233121, cyp17a1.
  Acyl-[acyl-carrier protein] + Malonyl-[acyl-carrier protein] <=> 3-Oxoacyl-[acyl-carrier protein] + CO2 + Acyl-carrier protein (R02768, EC 2.3.1.179). Catalysed by 3-oxoacyl-[acyl-carrier-protein] synthase II: oxsm.

## Other genes on the map
  uqcrfs1 (111222428): cytochrome b-c1 complex subunit Rieske, mitochondrial-like [K00411; EC 7.1.1.8]
  111228717: cytochrome b-c1 complex subunit Rieske, mitochondrial-like [K00411; EC 7.1.1.8]
  CYTB (11669695): ubiquinol-cytochrome c reductase cytochrome b subunit [K00412]
  cyc1 (111238283): ubiquinol-cytochrome c reductase cytochrome c1 subunit [K00413]
  uqcrc1 (111221977): ubiquinol-cytochrome c reductase core subunit 1 [K00414]
  111228882: cytochrome b-c1 complex subunit 6, mitochondrial-like [K00416]
  uqcrb (111223538): ubiquinol-cytochrome c reductase subunit 7 [K00417]
  uqcrq (111226642): ubiquinol-cytochrome c reductase subunit 8 [K00418]
  uqcr10 (111234184): ubiquinol-cytochrome c reductase subunit 9 [K00419]
  111218263: acyl-CoA desaturase-like [K00507; EC 1.14.19.1]
  scd (111219781): acyl-CoA desaturase-like [K00507; EC 1.14.19.1]
  scdb (111235227): acyl-CoA desaturase-like [K00507; EC 1.14.19.1]
  111222183: galactosylgalactosylxylosylprotein 3-beta-glucuronosyltransferase 1-like [K00735; EC 2.4.1.135]
  b3gat1a (111233438): galactosylgalactosylxylosylprotein 3-beta-glucuronosyltransferase 1 [K00735; EC 2.4.1.135]
  st6gal2a (111218195): beta-galactoside alpha-2,6-sialyltransferase 2 [K00779; EC 2.4.3.1]
  atp4a (111236799): potassium-transporting ATPase alpha chain 1 [K01542; EC 7.2.2.19]
  atp4b (111238420): potassium-transporting ATPase subunit beta [K01543; EC 7.2.2.19]
  glceb (111223714): D-glucuronyl C5-epimerase [K01793; EC 5.1.3.17]
  ATP8 (11669690): F-type H+-transporting ATPase subunit 8 [K02125]
  ATP6 (11669691): F-type H+-transporting ATPase subunit a [K02126]
  atp5pb (111219103): F-type H+-transporting ATPase subunit b [K02127]
  atp5mc3a (111218502): ATP synthase F(0) complex subunit C3, mitochondrial [K02128]
  atp5mf (111230343): F-type H+-transporting ATPase subunit f [K02130]
  atp5pf (111238713): F-type H+-transporting ATPase subunit 6 [K02131]
  111218544: ATP synthase subunit beta, mitochondrial-like [K02133; EC 7.1.2.2]
  111222733: ATP synthase subunit beta, mitochondrial [K02133; EC 7.1.2.2]
  atp5f1d (111232141): F-type H+-transporting ATPase subunit delta [K02134]
  atp5f1e (111219109): F-type H+-transporting ATPase subunit epsilon [K02135]
  atp5f1c (111225031): F-type H+-transporting ATPase subunit gamma [K02136]
  atp5po (111226528): F-type H+-transporting ATPase subunit O [K02137]
  atp5pd (111227033): ATP synthase subunit d, mitochondrial-like [K02138]
  111229260: ATP synthase subunit d, mitochondrial-like [K02138]
  atp6v1h (111231028): V-type H+-transporting ATPase subunit H [K02144]
  atp6v1ab (111221014): V-type proton ATPase catalytic subunit A [K02145; EC 7.1.2.2]
  111234447: V-type proton ATPase catalytic subunit A-like [K02145; EC 7.1.2.2]
  111225012: V-type proton ATPase subunit d 1 [K02146]
  atp6v1b2b (111224276): V-type proton ATPase subunit B, brain isoform-like [K02147]
  atp6v1c1b (111223533): V-type H+-transporting ATPase subunit C [K02148]
  atp6v1c2 (111226086): V-type H+-transporting ATPase subunit C [K02148]
  atp6v1c1a (111227771): V-type H+-transporting ATPase subunit C [K02148]
  atp6v1d (111235667): V-type H+-transporting ATPase subunit D [K02149]
  atp6v1e1a (111225219): V-type proton ATPase subunit E 1-like [K02150]
  atp6v1f (111238873): V-type H+-transporting ATPase subunit F [K02151]
  atp6v1g1 (111238817): V-type H+-transporting ATPase subunit G [K02152]
  atp6v0e2 (111235853): V-type proton ATPase subunit e 2-like [K02153]
  atp6v0a1a (111217550): V-type H+-transporting ATPase subunit a [K02154]
  111226456: V-type H+-transporting ATPase subunit a [K02154]
  atp6v0a2b (111227899): V-type H+-transporting ATPase subunit a [K02154]
  atp6v0a2a (111234158): V-type H+-transporting ATPase subunit a [K02154]
  atp6v0a1b (111237072): V-type H+-transporting ATPase subunit a [K02154]
  atp6v0cb (111220125): V-type proton ATPase 16 kDa proteolipid subunit [K02155]
  COX1 (11669688): cytochrome c oxidase subunit I [K02256; EC 7.1.1.9]
  cox11 (111237082): cytochrome c oxidase assembly protein subunit 11 [K02258]
  111218542: cytochrome c oxidase assembly protein subunit 17 [K02260]
  COX2 (11669689): cytochrome c oxidase subunit 2 [K02261]
  COX3 (11669692): cytochrome c oxidase subunit 3 [K02262]
  111220555: cytochrome c oxidase subunit 5B, mitochondrial-like [K02265]
  111229454: cytochrome c oxidase subunit 6A, mitochondrial [K02266]
  111230110: cytochrome c oxidase subunit 6B1-like [K02267]
  111224362: cytochrome c oxidase subunit 6c [K02268]
  cox7a2l (111220065): cytochrome c oxidase subunit 7A-related protein, mitochondrial [K02270]
  111234265: cytochrome c oxidase subunit 7b [K02271]
  111229433: cytochrome c oxidase subunit 7c [K02272]
  111225849: cytochrome c oxidase subunit 8 [K02273]
  fuom (111234782): fucose mutarotase [K02431; EC 5.1.3.29]
  gnpda2 (111226172): glucosamine-6-phosphate isomerase 2 isoform X1 [K02564; EC 3.5.99.6]
  gnpda1 (111226584): glucosamine-6-phosphate isomerase 1 [K02564; EC 3.5.99.6]
  ndst1a (111226462): bifunctional heparan sulfate N-deacetylase/N-sulfotransferase 1 [K02576; EC 3.5.1.-, 2.8.2.8]
  ndst2a (111239216): bifunctional heparan sulfate N-deacetylase/N-sulfotransferase 2 [K02577; EC 3.5.1.-, 2.8.2.8]
  ndst3 (111231419): bifunctional heparan sulfate N-deacetylase/N-sulfotransferase 4-like [K02579; EC 3.5.1.-, 2.8.2.8]
  slc33a1 (111239085): acetyl-coenzyme A transporter 1 [K03372; EC 2.3.1.-]
  atp6v0b (111231159): V-type H+-transporting ATPase 21kDa proteolipid subunit [K03661]
  ndufs4 (111236517): NADH dehydrogenase (ubiquinone) Fe-S protein 4 [K03937]
  ndufs5 (111220879): NADH dehydrogenase (ubiquinone) Fe-S protein 5 [K03938]
  ndufs6 (111233176): NADH dehydrogenase (ubiquinone) Fe-S protein 6 [K03939]
  ndufv3 (111228105): NADH dehydrogenase (ubiquinone) flavoprotein 3 [K03944]
  ndufa1 (111232658): NADH dehydrogenase (ubiquinone) 1 alpha subcomplex subunit 1 [K03945]
  ndufa2 (111239526): NADH dehydrogenase (ubiquinone) 1 alpha subcomplex subunit 2 [K03946]
  ndufa3 (111230004): NADH dehydrogenase (ubiquinone) 1 alpha subcomplex subunit 3 [K03947]
  ndufa5 (111224529): NADH dehydrogenase (ubiquinone) 1 alpha subcomplex subunit 5 [K03949]
  ndufa6 (111238093): NADH dehydrogenase (ubiquinone) 1 alpha subcomplex subunit 6 [K03950]
  ndufa7 (111216682): NADH dehydrogenase (ubiquinone) 1 alpha subcomplex subunit 7 [K03951]
  ndufa8 (111234254): NADH dehydrogenase (ubiquinone) 1 alpha subcomplex subunit 8 [K03952]
  ndufa9a (111225203): NADH dehydrogenase (ubiquinone) 1 alpha subcomplex subunit 9 [K03953]
  ndufa10 (111218424): NADH dehydrogenase (ubiquinone) 1 alpha subcomplex subunit 10 [K03954]
  ndufab1b (111230263): NADH dehydrogenase (ubiquinone) 1 alpha/beta subcomplex 1, acyl-carrier protein [K03955]
  ndufa11 (111232005): NADH dehydrogenase (ubiquinone) 1 alpha subcomplex subunit 11 [K03956]
  ndufb1 (111237571): NADH dehydrogenase (ubiquinone) 1 beta subcomplex subunit 1 [K03957]
  ndufb2 (111224553): NADH dehydrogenase (ubiquinone) 1 beta subcomplex subunit 2 [K03958]
  ndufb3 (111228811): NADH dehydrogenase (ubiquinone) 1 beta subcomplex subunit 3 [K03959]
  ndufb4 (111237244): NADH dehydrogenase (ubiquinone) 1 beta subcomplex subunit 4 [K03960]
  ndufb5 (111217221): NADH dehydrogenase (ubiquinone) 1 beta subcomplex subunit 5 [K03961]
  ndufb6 (111236634): NADH dehydrogenase (ubiquinone) 1 beta subcomplex subunit 6 [K03962]
  ndufb7 (111229347): NADH dehydrogenase (ubiquinone) 1 beta subcomplex subunit 7 [K03963]
  ndufb8 (111220039): NADH dehydrogenase (ubiquinone) 1 beta subcomplex subunit 8 [K03964]
  ndufb9 (111230641): NADH dehydrogenase (ubiquinone) 1 beta subcomplex subunit 9 [K03965]
  ndufb10 (111227177): NADH dehydrogenase (ubiquinone) 1 beta subcomplex subunit 10 [K03966]
  ndufc1 (111230374): NADH dehydrogenase (ubiquinone) 1 subunit C1 [K03967]
  ndufc2 (111224444): NADH dehydrogenase (ubiquinone) 1 subunit C2 [K03968]
  gpaa1 (111231098): GPI-anchor transamidase subunit GAA1 [K05289]
  pigk (111231272): GPI-anchor transamidase subunit K [K05290]
  pigs (111234534): GPI-anchor transamidase subunit S [K05291]
  pigt (111219025): GPI-anchor transamidase subunit T [K05292]
  pigu (111224399): GPI-anchor transamidase subunit U [K05293]
  111223286: cytochrome c-a [K08738]
  111223891: cytochrome c [K08738]
  b4galnt3b (111228500): beta-1,4-N-acetylgalactosaminyltransferase 3-like [K09656; EC 2.4.1.244]
  b4galnt4a (111228650): N-acetyl-beta-glucosaminyl-glycoprotein 4-beta-N-acetylgalactosaminyltransferase 1 [K09657; EC 2.4.1.244]
  chst8 (111221584): carbohydrate sulfotransferase 8 [K09672; EC 2.8.2.-]
  111233731: carbohydrate sulfotransferase 8-like [K09672; EC 2.8.2.-]
  chst10 (111238732): carbohydrate 3-sulfotransferase 10 [K09674; EC 2.8.2.-]
  b3gat2 (111220566): galactosylgalactosylxylosylprotein 3-beta-glucuronosyltransferase 2 [K10157; EC 2.4.1.135]
  ndufb11 (111233797): NADH dehydrogenase (ubiquinone) 1 beta subcomplex subunit 11 [K11351]
  ndufa12 (111224872): NADH dehydrogenase (ubiquinone) 1 alpha subcomplex subunit 12 [K11352]
  ndufa13 (111229151): NADH dehydrogenase (ubiquinone) 1 alpha subcomplex subunit 13 [K11353]
  pdhx (111228736): dihydrolipoamide dehydrogenase-binding protein of pyruvate dehydrogenase complex [K13997]
  pfkfb1 (111234961): 6-phosphofructo-2-kinase/fructose-2, 6-bisphosphatase-like isoform X1 [K19028; EC 2.7.1.105, 3.1.3.46]
  111237633: 6-phosphofructo-2-kinase/fructose-2, 6-bisphosphatase-like isoform X1 [K19028; EC 2.7.1.105, 3.1.3.46]
  111217318: 6-phosphofructo-2-kinase/fructose-2, 6-bisphosphatase 2-like [K19029; EC 2.7.1.105, 3.1.3.46]
  pfkfb2b (111233539): 6-phosphofructo-2-kinase/fructose-2, 6-bisphosphatase 2 isoform X1 [K19029; EC 2.7.1.105, 3.1.3.46]
  111221433: 6-phosphofructo-2-kinase/fructose-2, 6-bisphosphatase 4 isoform X1 [K19030; EC 2.7.1.105, 3.1.3.46]
  pfkfb4b (111221949): 6-phosphofructo-2-kinase/fructose-2, 6-bisphosphatase 4-like isoform X1 [K19030; EC 2.7.1.105, 3.1.3.46]
  fahd2a (111237734): fumarylacetoacetate hydrolase domain-containing protein 2-like isoform X1 [K29029; EC 5.3.2.2]

## Modules complete in this genome
  Steroid hormone biosynthesis, cholesterol => pregnenolone => progesterone (M00107)
  C21-Steroid hormone biosynthesis, progesterone => cortisol/cortisone (M00109)
  C19/C18-Steroid hormone biosynthesis, pregnenolone => androstenedione => estrone (M00110)
  Serine biosynthesis, glycerate-3P => serine (M00020)
  GABA (gamma-Aminobutyrate) shunt (M00027)
  Thyroid hormone biosynthesis, tyrosine => triiodothyronine/thyroxine (M00043)
  C10-C20 isoprenoid biosynthesis, non-plant eukaryotes (M00367)
  Urea cycle (M00029)
  Methionine degradation (M00035)
  Ubiquinone biosynthesis, eukaryotes, 4-hydroxybenzoate + polyprenyl-PP => ubiquinone (M00128)
  Pyrimidine degradation, uracil => beta-alanine, thymine => 3-aminoisobutanoate (M00046)
  De novo purine biosynthesis, PRPP + glutamine => IMP (M00048)
  Adenine ribonucleotide biosynthesis, IMP => ADP,ATP (M00049)
  Guanine ribonucleotide biosynthesis, IMP => GDP,GTP (M00050)
  Pyrimidine ribonucleotide biosynthesis, UMP => UDP/UTP,CDP/CTP (M00052)
  Inositol phosphate metabolism, PI=> PIP2 => Ins(1,4,5)P3 => Ins(1,3,4,5)P4 (M00130)
  Inositol phosphate metabolism, Ins(1,3,4,5)P4 => Ins(1,3,4)P3 => myo-inositol (M00131)
  Inositol phosphate metabolism, Ins(1,3,4)P3 => phytate (M00132)
  Polyamine biosynthesis, arginine => ornithine => putrescine (M00134)
  Lysine degradation, lysine => saccharopine => acetoacetyl-CoA (M00032)
  Deoxyribonucleotide biosynthesis, ADP/GDP/CDP/UDP => dATP/dGTP/dCTP/dUTP (M00053)
  Methionine salvage pathway (M00034)
  Leucine degradation, leucine => acetoacetate + acetyl-CoA (M00036)
  beta-Oxidation, acyl-CoA synthesis (M00086)
  GABA biosynthesis, eukaryotes, putrescine => GABA (M00135)
  GPI-anchor biosynthesis, core oligosaccharide (M00065)
  Lactosylceramide biosynthesis (M00066)
  C1-unit interconversion, eukaryotes (M00141)
  NADH:ubiquinone oxidoreductase, mitochondria (M00142)
  N-glycan precursor biosynthesis (M00055)
  Glycosaminoglycan biosynthesis, linkage tetrasaccharide (M00057)
  Glycosaminoglycan biosynthesis, chondroitin sulfate backbone (M00058)
  Glycosaminoglycan biosynthesis, heparan sulfate backbone (M00059)
  Cysteine biosynthesis, homocysteine + serine => cysteine (M00338)
  Melatonin biosynthesis, animals, tryptophan => serotonin => melatonin (M00037)
  Tryptophan metabolism, tryptophan => kynurenine => 2-aminomuconate (M00038)
  Catecholamine biosynthesis, tyrosine => dopamine => noradrenaline => adrenaline (M00042)
  Tyrosine degradation, tyrosine => homogentisate (M00044)
  Histidine degradation, histidine => N-formiminoglutamate => glutamate (M00045)
  Creatine pathway (M00047)
  NADH dehydrogenase (ubiquinone) Fe-S protein/flavoprotein complex, mitochondria (M00143)
  NADH dehydrogenase (ubiquinone) 1 beta subcomplex (M00147)
  Succinate dehydrogenase (ubiquinone) (M00148)
  Citrate cycle, first carbon oxidation, oxaloacetate => 2-oxoglutarate (M00010)
  Citrate cycle, second carbon oxidation, 2-oxoglutarate => oxaloacetate (M00011)
  Glycolysis, core module involving three-carbon compounds (M00002)
  Gluconeogenesis, oxaloacetate => fructose-6P (M00003)
  Pentose phosphate pathway (Pentose phosphate cycle) (M00004)
  PRPP biosynthesis, ribose-5P => PRPP (M00005)
  Pentose phosphate pathway, oxidative phase, glucose-6P => ribulose-5P (M00006)
  Glycolysis (Embden-Meyerhof pathway), glucose => pyruvate (M00001)
  Glutathione biosynthesis, glutamate => glutathione (M00118)
  Fatty acid elongation in endoplasmic reticulum (M00415)
  Pentose phosphate pathway, non-oxidative phase, fructose-6P => ribose-5P (M00007)
  Citrate cycle (TCA cycle, Krebs cycle) (M00009)
  Cholecalciferol biosynthesis (M00103)
  Glucuronate pathway (uronate pathway) (M00014)
  Proline biosynthesis, glutamate => proline (M00015)
  Coenzyme A biosynthesis, pantothenate => CoA (M00120)
  C5 isoprenoid biosynthesis, mevalonate pathway (M00095)
  Acylglycerol degradation (M00098)
  Sphingosine biosynthesis (M00099)
  Sphingosine degradation (M00100)
  Cholesterol biosynthesis, FPP => cholesterol (M00101)
  Propanoyl-CoA metabolism, propanoyl-CoA => succinyl-CoA (M00741)
  Purine degradation, xanthine => urea (M00546)
  Cytochrome bc1 complex respiratory unit (M00151)
  UDP-Glc biosynthesis, Glc => UDP-Glc (M00549)
  Betaine biosynthesis, choline => betaine (M00555)
  Glycine cleavage system (M00621)
  Galactose degradation, Leloir pathway, galactose => alpha-D-glucose-1P (M00632)
  UDP-Gal biosynthesis, Gal => UDP-Gal (M00554)
  Sulfoglycolipids biosynthesis, ceramide/1-alkyl-2-acylglycerol => sulfatide/seminolipid (M00067)
  Glycosphingolipid biosynthesis, ganglio series, LacCer => GT3 (M00069)
  Glycosphingolipid biosynthesis, lacto-series, LacCer => Lc4Cer (M00070)
  Glycosphingolipid biosynthesis, neolacto-series, LacCer => nLc4Cer (M00071)
  N-glycosylation by oligosaccharyltransferase (M00072)
  N-glycan precursor trimming (M00073)
  N-glycan biosynthesis, complex type (M00075)
  Dermatan sulfate degradation (M00076)
  Chondroitin sulfate degradation (M00077)
  V-type ATPase, eukaryotes (M00160)
  Heparan sulfate degradation (M00078)
  Keratan sulfate degradation (M00079)
  Fatty acid biosynthesis, initiation (M00082)
  Fatty acid biosynthesis, elongation (M00083)
  Pyruvate oxidation, pyruvate => acetyl-CoA (M00307)
  Fatty acid elongation in mitochondria (M00085)
  beta-Oxidation (M00087)
  Triacylglycerol biosynthesis (M00089)
  Phosphatidylcholine (PC) biosynthesis, choline => PC (M00090)
  Phosphatidylcholine (PC) biosynthesis, PE => PC (M00091)
  Phosphatidylethanolamine (PE) biosynthesis, ethanolamine => PE (M00092)
  Ceramide biosynthesis (M00094)
  beta-Oxidation, peroxisome, VLCFA (M00861)
  Fatty acid biosynthesis in mitochondria, animals (M00873)
  Heme biosynthesis, animals and fungi, glycine => heme (M00868)
  Tetrahydrobiopterin biosynthesis, GTP => BH4 (M00842)
  Arginine biosynthesis, ornithine => arginine (M00844)
  Glycogen degradation, glycogen => glucose-6P (M00855)
  Glycogen biosynthesis, glucose-1P => glycogen/starch (M00854)
  Lipoic acid biosynthesis, eukaryotes, octanoyl-ACP => dihydrolipoyl-H (M00882)
  Lipoic acid biosynthesis, animals and bacteria, octanoyl-ACP => dihydrolipoyl-H => dihydrolipoyl-E2 (M00883)
  Molybdenum cofactor biosynthesis, GTP => molybdenum cofactor (M00880)
  UDP-GlcNAc biosynthesis, eukaryotes, Fru-6P => UDP-GlcNAc (M00892)
  O-glycan biosynthesis, mannose type (core M3) (M00872)
  Pyrimidine deoxyribonucleotide biosynthesis, UDP => dTTP (M00938)
  Proline degradation, proline => glutamate (M00970)
  Proline metabolism (M00972)
  Guanine ribonucleotide degradation, GMP => Urate (M00959)
  CMP-Neu5Ac/Neu5Gc biosynthesis, animals, UDP-GlcNAc => CMP-Neu5Ac => CMP-Neu5Gc (M00955)
  Betaine metabolism, animals, betaine => glycine (M00974)
  Adenine ribonucleotide degradation, AMP => Urate (M00958)
  NAD biosynthesis, tryptophan => quinolinate => NAD (M00912)
  GDP-L-Fuc biosynthesis, GDP-Man => GDP-L-Fuc (M01016)
  GPI-anchor remodeling (M00983)
  UDP-GlcNAc biosynthesis, GlcNAc => UDP-GlcNAc (M01003)
  GDP-Man biosynthesis, Man => GDP-Man (M01015)
  GDP-L-Fuc biosynthesis, L-Fuc => GDP-L-Fuc (M01001)
  GDP-Man biosynthesis, Fru-6P => GDP-Man (M01000)
  C19-Steroid hormone biosynthesis, pregnenolone => testosterone => dihydrotestosterone (M00976)

## Related pathways
  Glycolysis / Gluconeogenesis; Citrate cycle (TCA cycle); Pentose phosphate pathway; Pentose and glucuronate interconversions; Fructose and mannose metabolism; Galactose metabolism; Ascorbate and aldarate metabolism; Fatty acid biosynthesis; Fatty acid elongation; Fatty acid degradation; Steroid biosynthesis; Primary bile acid biosynthesis; Ubiquinone and other terpenoid-quinone biosynthesis; Steroid hormone biosynthesis; Oxidative phosphorylation; Arginine biosynthesis; Purine metabolism; Caffeine metabolism; Pyrimidine metabolism; Alanine, aspartate and glutamate metabolism; Glycine, serine and threonine metabolism; Cysteine and methionine metabolism; Valine, leucine and isoleucine degradation; Valine, leucine and isoleucine biosynthesis; Lysine degradation; Arginine and proline metabolism; Histidine metabolism; Tyrosine metabolism; Phenylalanine metabolism; Tryptophan metabolism; Phenylalanine, tyrosine and tryptophan biosynthesis; beta-Alanine metabolism; Taurine and hypotaurine metabolism; Phosphonate and phosphinate metabolism; Selenocompound metabolism; D-Amino acid metabolism; Glutathione metabolism; Starch and sucrose metabolism; N-Glycan biosynthesis; Other glycan degradation; Mucin type O-glycan biosynthesis; Various types of N-glycan biosynthesis; Other types of O-glycan biosynthesis; Mannose type O-glycan biosynthesis; Amino sugar and nucleotide sugar metabolism; Neomycin, kanamycin and gentamicin biosynthesis; Glycosaminoglycan degradation; Glycosaminoglycan biosynthesis - chondroitin sulfate / dermatan sulfate; Glycosaminoglycan biosynthesis - keratan sulfate; Glycosaminoglycan biosynthesis - heparan sulfate / heparin; Glycerolipid metabolism; Inositol phosphate metabolism; Glycosylphosphatidylinositol (GPI)-anchor biosynthesis; Glycerophospholipid metabolism; Ether lipid metabolism; Arachidonic acid metabolism; Linoleic acid metabolism; alpha-Linolenic acid metabolism; Sphingolipid metabolism; Glycosphingolipid biosynthesis - lacto and neolacto series; Glycosphingolipid biosynthesis - globo and isoglobo series; Glycosphingolipid biosynthesis - ganglio series; Pyruvate metabolism; Glyoxylate and dicarboxylate metabolism; Propanoate metabolism; Butanoate metabolism; One carbon pool by folate; Thiamine metabolism; Riboflavin metabolism; Vitamin B6 metabolism; Nicotinate and nicotinamide metabolism; Pantothenate and CoA biosynthesis; Biotin metabolism; Lipoic acid metabolism; Folate biosynthesis; Retinol metabolism; Porphyrin metabolism; Terpenoid backbone biosynthesis; Nitrogen metabolism; Sulfur metabolism; Metabolism of xenobiotics by cytochrome P450; Drug metabolism - cytochrome P450; Drug metabolism - other enzymes; Biosynthesis of unsaturated fatty acids
